KBase model GCF_000242595.2: Glyoxylate and dicarboxylate metabolism
Organism: Spirochaeta africana DSM 8902
4 reactions and 3 genes.
The model file names no subsystems; reactions are grouped by the subsystem or pathway that their identifiers have in BiGG, VMH, KEGG or MetaCyc, so a group may be only a fragment of its pathway.

1. (R)-Glycerate:NAD+ oxidoreductase (rxn01280_c0), EC 1.1.1.60
   NAD + Glycerate <-> NADH + H+ + Tartronate semialdehyde  (cytosol)
   Genes: SPIAF_RS07020

2. (R)-Glycerate:NADP+ oxidoreductase (rxn01281_c0), EC 1.1.1.60
   NADP + Glycerate <-> NADPH + H+ + Tartronate semialdehyde  (cytosol)
   Genes: SPIAF_RS07020

3. 4-hydroxy-2-oxoglutarate glyoxylate-lyase (pyruvate-forming) (rxn00328_c0), EC 4.1.3.16, 4.1.3.42
   4-Hydroxy-2-oxoglutarate <-> Pyruvate + Glyoxalate  (cytosol)
   Genes: SPIAF_RS09165

4. aldehyde dehydrogenase (glyoxylate, NAD) (rxn05734_c0)
   H2O + NAD + Glyoxalate <-> NADH + 2 H+ + Oxalate  (cytosol)
   Genes: SPIAF_RS12620